Caccovivens_sp944383685_corn_gapFilled_adapted (ParkinsonLab/Chicken_microbiome): pinoresinol degradation
Organism: an organism or community that the file does not name
5 reactions and 1 gene.

- H+ + NADH + Maleylacetate => NAD + 3-Oxoadipate in the cytosol. 3-oxoadipate:NAD+ oxidoreductase (EC 1.3.1.32), encoded by k141_49_1966_542. KEGG R02988; MetaNetX MNXR107871.
- H+ + NADPH + Maleylacetate => NADP + 3-Oxoadipate in the cytosol. 3-oxoadipate:NADP+ oxidoreductase (EC 1.3.1.32), encoded by k141_49_1966_542. KEGG R02989; MetaNetX MNXR107872.
- H2O + NAD + Vanillin => 2 H+ + NADH + Vanillate in the cytosol. vanillin:NAD oxidoreductase (EC 1.2.1.67), encoded by k141_49_1966_542. KEGG R05699; MetaNetX MNXR105208.
- H2O + NAD + Protocatechualdehyde <=> H+ + NADH + Protocatechuate in the cytosol. Vanillin: NAD oxidoreductase (34dhbald) (EC 1.2.1.67), encoded by k141_49_1966_542.
- H+ + NADH + 5-Methylmaleylacetate => NAD + 2-Methyl-3-oxoadipate in the cytosol. maleylacetate reductase (EC 1.3.1.32), encoded by k141_49_1966_542.